Retinol metabolism in Streptomyces davawensis JCM 4913
Subsystem of Path2Models BMID000000142216, a genome-scale metabolic model of Streptomyces davawensis JCM 4913. It holds 2 reactions and 4 genes.
The model assigns no subsystems; reactions are grouped by the KEGG pathway of their KEGG reaction, so a group may be only a fragment of its pathway. Arrows are two-way because the pipeline did not curate directions.

1. retinol:NAD+ oxidoreductase, EC 1.1.1.1, 1.1.1.105
   H(+) + NADH(2-) + retinal <-> all-trans-retinol + NAD(+)  (intracellular)
   Genes: BN159_4980 or BN159_6094 or BN159_8127 or BN159_8266

2. retinol: NADP+ oxidoreductase, EC 1.1.1.-, 1.1.1.105, 1.1.1.300
   H(+) + retinal + NADPH <-> all-trans-retinol + NADP(+)  (intracellular)
   Genes: BN159_4980 or BN159_6094 or BN159_8127 or BN159_8266

Genes: BN159_4980, BN159_6094, BN159_8127, BN159_8266